One subsystem of AGORA2 Staphylococcus aureus A8117, a genome-scale metabolic model of Staphylococcus aureus A8117, version 2.01: 9 reactions and 14 genes.

- 2 Acetyl-CoA ⇌ Acetoacetyl-CoA + CoA in the cytosol. Acetyl Coenzyme A C-Acetyltransferase (EC 2.3.1.9), encoded by (SGAG_RS07950 or SGAG_RS08570 or SGAG_RS15725) or (SGAG_RS15725 or SGAG_RS08570).
- chorismate + L-glutamine → anthranilate + L-glutamate + H+ + Pyruvate in the cytosol. anthranilate synthase (EC 4.1.3.27), encoded by 553574.3.212_1.peg or 553574.3.213_2.peg.
- anthranilate + 5-Phospho-alpha-D-ribose 1-diphosphate → Diphosphate + N-(5-Phospho-D-ribosyl)anthranilate in the cytosol. anthranilate phosphoribosyltransferase (EC 2.4.2.18), encoded by 553574.3.214_5.peg.
- N-(5-Phospho-D-ribosyl)anthranilate ⇌ 1-(2-Carboxyphenylamino)-1-deoxy-D-ribulose 5-phosphate in the cytosol. phosphoribosylanthranilate isomerase (EC 5.3.1.24), encoded by 553574.3.216_6.peg.
- 1-(2-Carboxyphenylamino)-1-deoxy-D-ribulose 5-phosphate + H+ → C-(3-Indolyl)-glycerol 3-phosphate + CO2 + H2O in the cytosol. indole-3-glycerol-phosphate synthase (EC 4.1.1.48), encoded by 553574.3.215_9.peg.
- C-(3-Indolyl)-glycerol 3-phosphate + L-serine → Glyceraldehyde 3-phosphate + H2O + L-tryptophan in the cytosol. tryptophan synthase (indoleglycerol phosphate) (EC 4.2.1.20), encoded by 553574.3.217_11.peg or 553574.3.218_10.peg.
- C-(3-Indolyl)-glycerol 3-phosphate ⇌ Glyceraldehyde 3-phosphate + Indole in the cytosol. (1S,2R)-1-C-(indol-3-yl)glycerol 3-phosphate (EC 4.2.1.20), encoded by SGAG_RS05425 and SGAG_RS05430.
- Indole + L-serine → H2O + L-tryptophan in the cytosol. tryptophan synthase (indole) (EC 4.2.1.122, 4.2.1.20), encoded by SGAG_RS05430 and SGAG_RS05425.
- chorismate + Ammonium → anthranilate + H2O + H+ + Pyruvate in the cytosol. anthranilate synthase 2 (EC 4.1.3.27), encoded by SGAG_RS05400 and SGAG_RS05405.

Genes: SGAG_RS07950, SGAG_RS08570, SGAG_RS15725, 553574.3.214_5.peg, 553574.3.212_1.peg, 553574.3.213_2.peg, SGAG_RS05400, SGAG_RS05405, 553574.3.215_9.peg, 553574.3.216_6.peg, 553574.3.217_11.peg, 553574.3.218_10.peg, SGAG_RS05430, SGAG_RS05425

Subsystem: Tryptophan metabolism